Exchange and demand reactions in Firmicutes bacterium CAG:137
Subsystem of 1263004.0 (lanl/friendlyNets), a genome-scale metabolic model of Firmicutes bacterium CAG:137. It holds 93 reactions.

Boundary reactions, extracellular space, both ways: Galactose; L-methionine R-oxide; Pb; L-alanylglycine; ala-L-Thr-L; ala-L-glu-L; Salicin; Cd2+; Cbl; GLUM; D-Fructose; Cu2+; D-Mannitol; H+; chromate; Cys-Gly; Ni2+; Maltose; K+; Gly-Met; Phosphate; L-Methionine; Zn2+; ala-L-asp-L; Sucrose; Dulcose; Gly-Phe; Spermidine; D-Methionine; N-Acetyl-D-glucosamine; Gly-Cys; Ursin; Putrescine; Gly-Gln; Riboflavin; Sorbitol; D-Mannose; Fe2+; Gly-Tyr; Na+; L-Methionine S-oxide; Hg2+; Ala-Leu; Aminoethanol; gly-asp-L; D-Glucose; TRHL; gly-pro-L; Gly-Leu; BIOT; Vitamin B12; gly-glu-L; Ala-Gln; Uracil; met-L-ala-L; gly-asn-L; Ala-His; Calomide; Ala-Ala; N-Acetylmuramate; H2O; Mg; fe3; O2; CO2.
Boundary reactions, cytosol, leaves the system: Biomass; glycogen(n-1); S-Adenosyl-4-methylthio-2-oxobutanoate.
Boundary reactions, extracellular space, enters the system: L-Lysine; NADP; Thiamin; Mn2+; Deoxyadenosine; Folate; Chorismate; dATP; L-Tryptophan; GSH; TTP; Co2+; Ca2+; CoA; GTP; 8-Amino-7-oxononanoate; Heme; Cl-; L-Isoleucine; L-Valine; L-Arginine; S-Adenosyl-L-methionine; 4-Hydroxybenzoate; 1,2-Diacyl-sn-glycerol dioctadecanoyl.
Boundary reactions, extracellular space, leaves the system: 7-8-Diaminononanoate.